One subsystem of B_caccae (behzadk/ParaGEM), a genome-scale metabolic model of an organism or community that the file does not name: 5 reactions and 3 genes.
The model file names no subsystems; reactions are grouped by the subsystem or pathway that their identifiers have in BiGG, VMH, KEGG or MetaCyc, so a group may be only a fragment of its pathway.

1. Imidazole glycerol 3 phosphate synthase, EC 2.4.2.-, 4.1.3.-, 4.3.2.
   L-Glutamine + 5-[(5-phospho-1-deoxyribulos-1-ylamino)methylideneamino]-1-(5-phosphoribosyl)imidazole-4-carboxamide -> 5-Amino-1-(5-Phospho-D-ribosyl)imidazole-4-carboxamide + D-erythro-1-(Imidazol-4-yl)glycerol 3-phosphate + L-Glutamate + 2 H+  (cytosol)
   Genes: EDM20338_1

2. Histidinol phosphate transaminase, EC 2.6.1.9
   L-Glutamate + 3-(Imidazol-4-yl)-2-oxopropyl phosphate -> 2-Oxoglutarate + H+ + L-Histidinol phosphate  (cytosol)
   Genes: EDM21614_1

3. 5 deoxyribos 5 ylhomocysteinase, EC 4.4.1.21
   H2O + S-Ribosyl-L-homocysteine -> L-Homocysteine + D-Ribose  (cytosol)

4. L methionine R oxide reductase  trdrd
   Reduced thioredoxin + L methionine R oxide -> H2O + L-Methionine + Oxidized thioredoxin  (cytosol)
   Genes: EDM21970_1

5. L methionine R oxide  H2O2
   Hydrogen peroxide + L-Methionine -> H2O + L methionine R oxide  (cytosol)
   Genes: EDM21970_1

Subsystem: Amino acids and related molecules